biomass reaction in Arabidopsis thaliana
Subsystem of Arabidopsis_CoreModel (ankueken/SCC), a genome-scale metabolic model of Arabidopsis thaliana. It holds 3 reactions and 1 gene.

reaction | equation | compartment | EC | gene rule | PMID
Bio_opt_k1: Light limiting biomass_k1 | 294.862 Starch, X+2 glucose units [chloroplast] + 2.60958 Maltose [cytosol] + 18.4787 Glucose [cytosol] + 0.58559 ATP [cytosol] + 0.61307 Uridine triphosphate [cytosol] + 30.6684 Sucrose [cytosol] + 12.0349 Fructose [cytosol] + 0.57736 Trehalose [cytosol] + 363.883 Cellulose, 2 repeat units [cytosol] + 0.98709 Succinate [mitochondrion] + 67.2073 Fumarate [mitochondrion] + 50.9964 Malate [mitochondrion] + 0.37924 Shikimate [chloroplast] + 779.97 Malonyl-acyl-carrier-protein [chloroplast] + 1.58654 Ornithine [chloroplast] + 51.2643 Glutamine [cytosol] + 101.038 Aspartate [cytosol] + 116.394 Glutamate [cytosol] + 70.5431 Asparagine [cytosol] + 147.499 Serine [cytosol] + 31.1176 Cysteine [cytosol] + 0.09401 GABA, 4-Aminobutyrate [cytosol] + 136.683 Threonine [cytosol] + 273.483 Glycine [cytosol] + 33.615 Methionine [cytosol] + 2.84043 Urea [mitochondrion] + 108.037 Proline [cytosol] + 0.49638 Cytidine triphosphate [cytosol] + 0.40478 Guanosine triphosphate [cytosol] + 0.68091 2-Deoxyadenosine 5-triphosphate [cytosol] + 0.40366 2-Deoxycytidine 5-triphosphate [cytosol] + 0.37141 2-Deoxyguanosine 5-triphosphate [cytosol] + 0.69281 2-Deoxythymidine 5-triphosphate [cytosol] + 230.671 Alanine [cytosol] + 74.6825 Arginine [cytosol] + 103.594 Lysine [cytosol] + 33.2443 Histidine [cytosol] + 89.8269 Isoleucine [cytosol] + 158.771 Leucine [cytosol] + 66.6617 Phenylalanine [cytosol] + 16.871 Tryptophan [cytosol] + 47.0292 Tyrosine [cytosol] + 146.269 Valine [cytosol] + Enzyme_GPR_396 -> Enzyme_GPR_396_complex | several | - | Empty_grRule_230 | -
Bio_opt_k1_rev: Light limiting biomass_k1 | Enzyme_GPR_396_complex -> 294.862 Starch, X+2 glucose units [chloroplast] + 2.60958 Maltose [cytosol] + 18.4787 Glucose [cytosol] + 0.58559 ATP [cytosol] + 0.61307 Uridine triphosphate [cytosol] + 30.6684 Sucrose [cytosol] + 12.0349 Fructose [cytosol] + 0.57736 Trehalose [cytosol] + 363.883 Cellulose, 2 repeat units [cytosol] + 0.98709 Succinate [mitochondrion] + 67.2073 Fumarate [mitochondrion] + 50.9964 Malate [mitochondrion] + 0.37924 Shikimate [chloroplast] + 779.97 Malonyl-acyl-carrier-protein [chloroplast] + 1.58654 Ornithine [chloroplast] + 51.2643 Glutamine [cytosol] + 101.038 Aspartate [cytosol] + 116.394 Glutamate [cytosol] + 70.5431 Asparagine [cytosol] + 147.499 Serine [cytosol] + 31.1176 Cysteine [cytosol] + 0.09401 GABA, 4-Aminobutyrate [cytosol] + 136.683 Threonine [cytosol] + 273.483 Glycine [cytosol] + 33.615 Methionine [cytosol] + 2.84043 Urea [mitochondrion] + 108.037 Proline [cytosol] + 0.49638 Cytidine triphosphate [cytosol] + 0.40478 Guanosine triphosphate [cytosol] + 0.68091 2-Deoxyadenosine 5-triphosphate [cytosol] + 0.40366 2-Deoxycytidine 5-triphosphate [cytosol] + 0.37141 2-Deoxyguanosine 5-triphosphate [cytosol] + 0.69281 2-Deoxythymidine 5-triphosphate [cytosol] + 230.671 Alanine [cytosol] + 74.6825 Arginine [cytosol] + 103.594 Lysine [cytosol] + 33.2443 Histidine [cytosol] + 89.8269 Isoleucine [cytosol] + 158.771 Leucine [cytosol] + 66.6617 Phenylalanine [cytosol] + 16.871 Tryptophan [cytosol] + 47.0292 Tyrosine [cytosol] + 146.269 Valine [cytosol] + Enzyme_GPR_396 | several | - | Empty_grRule_230 | -
Bio_opt_k2: Light limiting biomass_k2 | Enzyme_GPR_396_complex -> 3125.54 H+, proton [chloroplast] + 779.97 Acyl-carrier protein [chloroplast] + Enzyme_GPR_396 | several | - | Empty_grRule_230 | -